Glycerophospholipid metabolism in Erwinia pyrifoliae (strain Ep1/96)
Subsystem of Path2Models BMID000000140270, a genome-scale metabolic model of Erwinia pyrifoliae (strain Ep1/96). It holds 29 reactions and 19 genes.
The model assigns no subsystems; reactions are grouped by the KEGG pathway of their KEGG reaction, so a group may be only a fragment of its pathway. Arrows are two-way because the pipeline did not curate directions.

- H(+) + CMP + 3-sn-phosphatidyl-L-serine ⇌ a CDP-diacylglycerol + L-serine in the intracellular. CDP-diacylglycerol:L-serine 3-phosphatidyltransferase (EC 2.7.8.8), encoded by EpC_09030.
- H(+) + diphosphate(3-) + a CDP-diacylglycerol ⇌ H(+) + a 1,2-diacylglycerol-3-phosphate + CTP(3-) in the intracellular. CTP:phosphatidate cytidyltransferase (EC 2.7.7.41), encoded by EpC_08750.
- a 1,2-diacylglycerol-3-phosphate + CoA ⇌ 1-acyl-sn-glycerol 3-phosphate + acyl-CoA in the intracellular. acyl-CoA:1-acyl-sn-glycerol-3-phosphate 2-O-acyltransferase (EC 2.3.1.51), encoded by EpC_04460.
- CoA + 1-acyl-sn-glycerol 3-phosphate ⇌ acyl-CoA + sn-glycerol 3-phosphate(2-) in the intracellular. acyl-CoA:sn-glycerol-3-phosphate 1-O-acyltransferase (EC 2.3.1.15), encoded by EpC_04230 or EpC_21510 or EpC_33240.
- H2O + sn-glycero-3-phosphoethanolamine zwitterion ⇌ H(+) + ethanolamine + sn-glycerol 3-phosphate(2-) in the intracellular. sn-Glycero-3-phosphoethanolamine glycerophosphohydrolase (EC 3.1.4.2, 3.1.4.46), encoded by EpC_34760.
- ethanolamine + 3-sn-phosphatidyl-L-serine ⇌ sn-glycero-3-phosphoethanolamine zwitterion + L-serine in the intracellular. L-1-phosphatidylethanolamine:L-serine phosphatidyltransferase (EC 2.7.8.29), encoded by EpC_04860.
- H2O + sn-glycero-3-phosphoethanolamine zwitterion ⇌ H(+) + fatty acid anion + 1-acyl-sn-glycero-3-phosphoethanolamine in the intracellular. Phosphatidylethanolamine 2-acylhydrolase (EC 3.1.1.4), encoded by EpC_02100.
- H(+) + 2-acylglycerophosphocholine + fatty acid anion ⇌ H(+) + a 1,2-diacyl-sn-glycero-3-phosphocholine + H2O in the intracellular. Phosphatidylcholine 1-acylhydrolase (EC 3.1.1.32), encoded by EpC_02100.
- H(+) + fatty acid anion + 1-acylglycerophosphocholine ⇌ H(+) + a 1,2-diacyl-sn-glycero-3-phosphocholine + H2O in the intracellular. Phosphatidylcholine 2-acylhydrolase (EC 3.1.1.4), encoded by EpC_02100.
- H2O + 3-sn-phosphatidyl-L-serine ⇌ 2-acyl-sn-glycero-3-phosphoserine + fatty acid anion in the intracellular. Phosphatidylserine 1-acylhydrolase (EC 3.1.1.32), encoded by EpC_02100.
- H2O + sn-glycero-3-phosphoethanolamine zwitterion ⇌ H(+) + fatty acid anion + 2-acyl-sn-glycero-3-phosphoethanolamine in the intracellular. Phosphatidylethanolamine 1-acylhydrolase (EC 3.1.1.32), encoded by EpC_02100.
- H2O + 1-acyl-sn-glycero-3-phosphoethanolamine ⇌ H(+) + sn-glycero-3-phosphoethanolamine zwitterion + fatty acid anion in the intracellular. 1-Acyl-sn-glycero-3-phosphoethanolamine aldehydohydrolase (EC 3.1.1.5), encoded by EpC_02130.
- H2O + 2-acyl-sn-glycero-3-phosphoethanolamine ⇌ sn-glycero-3-phosphoethanolamine zwitterion + fatty acid anion in the intracellular. L-2-Lysophosphatidylethanolamine aldehydohydrolase (EC 3.1.1.5), encoded by EpC_02130.
- H2O + 2-acylglycerophosphocholine ⇌ H(+) + L-alpha-glycerophosphocholine + fatty acid anion in the intracellular. R02744 (EC 3.1.1.5), encoded by EpC_02130.
- H2O + 1-acylglycerophosphocholine ⇌ L-alpha-glycerophosphocholine + fatty acid anion in the intracellular. 1-Acyl-sn-glycero-3-phosphocholine acylhydrolase (EC 3.1.1.4, 3.1.1.5), encoded by EpC_02130.
- H2O + L-alpha-glycerophosphocholine ⇌ H(+) + sn-glycerol 3-phosphate(2-) + choline in the intracellular. sn-Glycero-3-phosphocholine glycerophosphohydrolase (EC 3.1.4.2, 3.1.4.46), encoded by EpC_34760.
- H(+) + NADH(2-) + glycerone phosphate ⇌ sn-glycerol 3-phosphate(2-) + NAD(+) in the intracellular. sn-Glycerol-3-phosphate:NAD+ 2-oxidoreductase (EC 1.1.1.261, 1.1.1.8, 1.1.1.94), encoded by EpC_01020.
- H(+) + NADPH + glycerone phosphate ⇌ NADP(+) + sn-glycerol 3-phosphate(2-) in the intracellular. sn-Glycerol-3-phosphate:NADP+ 2-oxidoreductase (EC 1.1.1.261, 1.1.1.94), encoded by EpC_01020.
- H(+) + sn-glycerol 3-phosphate(2-) + FAD ⇌ H(+) + FADH2 + glycerone phosphate in the intracellular. sn-Glycerol-3-phosphate:(acceptor) 2-oxidoreductase (EC 1.1.5.3, 1.1.99.5), encoded by EpC_34430.
- H2O + 3-(3-sn-phosphatidyl)-sn-glycerol 1-phosphate ⇌ sn-glycerol 3-phosphate(2-) + phosphate in the intracellular. Phosphatidylglycerophosphate phosphohydrolase (EC 3.1.3.27), encoded by EpC_16860 or EpC_26430.
- H(+) + CMP + 3-(3-sn-phosphatidyl)-sn-glycerol 1-phosphate ⇌ a CDP-diacylglycerol + sn-glycerol 3-phosphate(2-) in the intracellular. CDP-diacylglycerol:sn-glycerol-3-phosphate 3-phosphatidyltransferase (EC 2.7.8.5), encoded by EpC_22080.
- H2O + a CDP-diacylglycerol ⇌ 2 H(+) + a 1,2-diacylglycerol-3-phosphate + CMP in the intracellular. CDP-diacylglycerol phosphatidylhydrolase (EC 3.6.1.26), encoded by EpC_01110.
- H(+) + a 1,2-diacylglycerol-3-phosphate + ADP ⇌ ATP + 1,2-diacyl-sn-glycerol in the intracellular. ATP:1,2-diacylglycerol 3-phosphotransferase (EC 2.7.1.107), encoded by EpC_33230.
- 1,2-diacyl-sn-glycerol + phosphate ⇌ a 1,2-diacylglycerol-3-phosphate + H2O in the intracellular. 1,2-diacyl-sn-glycerol 3-phosphate phosphohydrolase (EC 3.1.3.4, 3.1.3.81), encoded by EpC_33230.
- H(+) + a 1,2-diacylglycerol-3-phosphate + CDP ⇌ 1,2-diacyl-sn-glycerol + CTP(3-) in the intracellular. CTP:1,2-diacyl-sn-glycerol 3-phosphotransferase (EC 2.7.1.174), encoded by EpC_33230.
- H(+) + CMP + a cardiolipin ⇌ a CDP-diacylglycerol + sn-glycerol 3-phosphate(2-) in the intracellular. CDP-diacylglycerol:phosphatidylglycerol 3-phosphatidyltransferase (EC 2.7.8.-, 2.7.8.5), encoded by EpC_16600.
- alditol + a cardiolipin ⇌ 2 sn-glycerol 3-phosphate(2-) in the intracellular. R07390 (EC 2.7.8.-), encoded by EpC_16600.
- H(+) + 3-sn-phosphatidyl-L-serine ⇌ CO(2) + sn-glycero-3-phosphoethanolamine zwitterion in the intracellular. Phsophatidyl-L-serine carboxy-lyase (EC 4.1.1.65), encoded by EpC_04860.
- 2-acyl-sn-glycero-3-phosphoethanolamine + acyl-[acyl-carrier protein] ⇌ sn-glycero-3-phosphoethanolamine zwitterion + holo-[acyl-carrier protein] in the intracellular. 2-Acyl-sn-glycero-3-phosphoethanolamine O-acyltransferase (EC 2.3.1.40), encoded by EpC_28820.

Genes: EpC_09030, EpC_04460, EpC_04230, EpC_21510, EpC_33240, EpC_33230, EpC_02100, EpC_34760, EpC_01020, EpC_34430, EpC_16860, EpC_26430, EpC_02130, EpC_08750, EpC_04860, EpC_28820, EpC_01110, EpC_22080, EpC_16600